Nucleotide metabolism in an organism or community that the file does not name
Subsystem of Human Metabolic Reaction (HMR) 2.0 Database (SysBioChalmers/LiverCellMetabolismSimulation), a genome-scale metabolic model of an organism or community that the file does not name. It holds 3 reactions.

- ATP + CMP ⇌ ADP + CDP in the cytosol. HMR_4024 (EC 2.7.4.14, 2.7.4.25), no gene assigned.
- AMP + GTP ⇌ ADP + GDP in the cytosol. HMR_7800 (EC 2.7.4.3), no gene assigned.
- GTP + UMP ⇌ GDP + UDP in the cytosol. HMR_7867 (EC 2.7.4.14), no gene assigned.